lane122s000606_bin.3.o (franciscozorrilla/soil_auxo): Histidine metabolism
Organism: an organism or community that the file does not name
9 reactions and 10 genes.
The model file names no subsystems; reactions are grouped by the subsystem or pathway that their identifiers have in BiGG, VMH, KEGG or MetaCyc, so a group may be only a fragment of its pathway.

1. ASLP
   L-Aspartate + CO2 + Ammonium <-> N-Carbamoyl-L-aspartate + H2O + 2 H+  (cytosol)

2. Histidinol-phosphatase, EC 3.1.3.15
   H2O + L-Histidinol phosphate -> L-Histidinol + Phosphate  (cytosol)
   Genes: k141_226158_flag_1_multi_3_0000_len_4835_5

3. Histidinol dehydrogenase, EC 1.1.1.23
   H2O + L-Histidinol + 2 NAD+ -> 3 H+ + L-Histidine + 2 NADH  (cytosol)
   Genes: k141_553227_flag_1_multi_1_9795_len_2389_2

4. 1-(5-phosphoribosyl)-5-[(5-phosphoribosylamino)methylideneamino)imidazole-4-carboxamide isomerase, EC 5.3.1.16
   1-(5-Phosphoribosyl)-5-[(5-phosphoribosylamino)methylideneamino]imidazole-4-carboxamide <-> 5-[(5-phospho-1-deoxyribulos-1-ylamino)methylideneamino]-1-(5-phosphoribosyl)imidazole-4-carboxamide  (cytosol)
   Genes: k141_79404_flag_1_multi_1_0000_len_1704_3 or k141_80596_flag_1_multi_2_0000_len_1982_4

5. Imidazole-glycerol-3-phosphate synthase, EC 2.4.2.-, 4.1.3.-
   L-Glutamine + 5-[(5-phospho-1-deoxyribulos-1-ylamino)methylideneamino]-1-(5-phosphoribosyl)imidazole-4-carboxamide -> 5-Amino-1-(5-Phospho-D-ribosyl)imidazole-4-carboxamide + D-erythro-1-(Imidazol-4-yl)glycerol 3-phosphate + L-Glutamate + H+  (cytosol)
   Genes: k141_79404_flag_1_multi_1_0000_len_1704_2 or k141_80596_flag_1_multi_2_0000_len_1982_3 or (k141_79404_flag_1_multi_1_0000_len_1704_2 and k141_80596_flag_1_multi_2_0000_len_1982_3)

6. Imidazoleglycerol-phosphate dehydratase, EC 4.2.1.19
   D-erythro-1-(Imidazol-4-yl)glycerol 3-phosphate -> H2O + 3-(Imidazol-4-yl)-2-oxopropyl phosphate  (cytosol)
   Genes: k141_79404_flag_1_multi_1_0000_len_1704_1

7. Phosphoribosylpyrophosphate synthetase, EC 2.7.6.1
   ATP + Alpha-D-Ribose 5-phosphate <-> AMP + H+ + 5-Phospho-alpha-D-ribose 1-diphosphate  (cytosol)
   Genes: k141_237085_flag_1_multi_1_0000_len_1505_2

8. ATP phosphoribosyltransferase, EC 2.4.2.17
   ATP + 5-Phospho-alpha-D-ribose 1-diphosphate -> Diphosphate + 1-(5-Phosphoribosyl)-ATP  (cytosol)
   Genes: k141_553227_flag_1_multi_1_9795_len_2389_4

9. Phosphoribosyl-ATP pyrophosphatase, EC 3.6.1.31
   H2O + 1-(5-Phosphoribosyl)-ATP -> H+ + Diphosphate + 1-(5-Phosphoribosyl)-AMP  (cytosol)
   Genes: k141_470050_flag_1_multi_4_0000_len_6443_10

Genes: k141_553227_flag_1_multi_1_9795_len_2389_4, k141_553227_flag_1_multi_1_9795_len_2389_2, k141_226158_flag_1_multi_3_0000_len_4835_5, k141_79404_flag_1_multi_1_0000_len_1704_2, k141_80596_flag_1_multi_2_0000_len_1982_3, k141_79404_flag_1_multi_1_0000_len_1704_1, k141_470050_flag_1_multi_4_0000_len_6443_10, k141_79404_flag_1_multi_1_0000_len_1704_3, k141_80596_flag_1_multi_2_0000_len_1982_4, k141_237085_flag_1_multi_1_0000_len_1505_2